One subsystem of Path2Models BMID000000142211, a genome-scale metabolic model of Synechocystis sp. PCC 6803: 1 reaction and 2 genes.
The model assigns no subsystems; reactions are grouped by the KEGG pathway of their KEGG reaction, so a group may be only a fragment of its pathway. Arrows are two-way because the pipeline did not curate directions.

- 2 H2O + gamma-linolenate + an oxidized electron acceptor <-> AH2 + linoleate + dioxygen in the intracellular. Linoleoyl-CoA,hydrogen-donor:oxygen oxidoreductase (EC 1.14.19.-, 1.14.19.3), encoded by SYNGTS_1931 or MetaCyc_GJOT_1614_MONOMER.

Genes: SYNGTS_1931, MetaCyc_GJOT_1614_MONOMER

Subsystem: Linoleic acid metabolism